Glutamate metabolism in Helicobacter pylori CPY6271
Subsystem of AGORA2 Helicobacter pylori CPY6271, a genome-scale metabolic model of Helicobacter pylori CPY6271, version 2.01. It holds 7 reactions and 8 genes.
Reactions are grouped by the subsystem they have in other AGORA2 strains.

- D-Glutamate <=> L-glutamate in the cytoplasm. glutamate racemase (EC 5.1.1.3), encoded by 992020.3.75.peg.
- ATP + L-glutamate + H+ <=> ADP + L-Glutamyl 1-phosphate in the cytoplasm. ATP:L-glutamate 1-phosphotransferase, encoded by AYS67_RS07085 or WP_000880021.1.
- ATP + L-glutamate + Ammonium => ADP + L-glutamine + H+ + phosphate in the cytoplasm. Glutamine Synthetase (EC 6.3.1.2), encoded by 992020.3.35_18.peg.
- L-glutamate + H+ => 4-Aminobutanoate + CO2 in the cytoplasm. Glutamate Decarboxylase (EC 4.1.1.15), encoded by AYS67_RS04340 or speA [WP_001158557.1].
- L-glutamate + H2O + NADP+ <=> 2-Oxoglutarate + H+ + NADPH + Ammonium in the cytoplasm. glutamate dehydrogenase (NADP) (EC 1.4.1.4), encoded by 992020.3.866_8.peg.
- 1-Pyrroline-5-carboxylate + 2 H2O + NAD+ => L-glutamate + H+ + NADH in the cytoplasm. 1-pyrroline-5-carboxylate dehydrogenase (EC 1.5.1.12), encoded by AYS67_RS07115.
- L-Glutamate 5-semialdehyde + H2O + NAD+ => L-glutamate + 2 H+ + NADH in the cytoplasm. 1-pyrroline-5-carboxylate dehydrogenase (EC 1.5.1.12), encoded by AYS67_RS07115.